Galactose metabolism - Prochlorococcus marinus AS9601
KEGG pathway pmb00052
Organism: Prochlorococcus marinus AS9601 (Prokaryotes > Bacteria > Cyanobacteriota > Prochlorococcus)
The steps and any description are KEGG's general ones. This genome's genes are matched to them by orthology.
Class: Metabolism > Carbohydrate metabolism

## UDP-Galf biosynthesis, UDP-Glc => UDP-Galf (module M01004, complete in this genome)
Step 1: UDP-glucose <=> UDP-alpha-D-galactose (R00291, EC 5.1.3.2). Catalysed by UDP-glucose 4-epimerase: galE (A9601_14271), A9601_14221.
Step 2: UDP-alpha-D-galactose <=> UDP-alpha-D-galactofuranose (R00505, EC 5.4.99.9). Catalysed by UDP-galactopyranose mutase: glf (A9601_14591).

## Further reactions
alpha-D-Glucose <=> alpha-D-Glucose 6-phosphate. ATP + alpha-D-Glucose <=> ADP + alpha-D-Glucose 6-phosphate (R01786, EC 2.7.1.2). Catalysed by glucokinase: glk (A9601_06521).
D-Glucose 1-phosphate <=> alpha-D-Glucose 6-phosphate (R00959, EC 5.4.2.2). Catalysed by phosphoglucomutase: pgm (A9601_00891).

## Modules complete in this genome
UDP-Galf biosynthesis, UDP-Glc => UDP-Galf (M01004)
